Peptidoglycan biosynthesis - Pseudomonas fluorescens A506
KEGG pathway pfc00550
Organism: Pseudomonas fluorescens A506 (Prokaryotes > Bacteria > other Gammaproteobacteria > Pseudomonas)
The steps and any description are KEGG's general ones. This genome's genes are matched to them by orthology.
Class: Metabolism > Glycan biosynthesis and metabolism

Peptidoglycan is a macromolecule made of long aminosugar strands cross-linked by short peptides. It forms the cell wall in bacteria surrounding the cytoplasmic membrane. The glycan strands are typically comprised of repeating N-acetylglucosamine (GlcNAc) and N-acetylmuramic acid (MurNAc) disaccharides. Each MurNAc is linked to a peptide of three to five amino acid residues. Disaccharide subunits are first assembled on the cytoplasmic side of the bacterial membrane on a polyisoprenoid anchor (lipid I and II). Polymerization of disaccharide subunits by transglycosylases and cross-linking of glycan strands by transpeptidases occur on the other side of the membrane. Bacterial cell wall biosynthesis inhibitors form a major class of antibiotics.

[Reactions]
* UDP-N-acetyl-alpha-D-glucosamine => UDP-N-acetyl-3-(1-carboxyvinyl)-D-glucosamine. Phosphoenolpyruvate + UDP-N-acetyl-alpha-D-glucosamine <=> UDP-N-acetyl-3-(1-carboxyvinyl)-D-glucosamine + Orthophosphate (R00660, EC 2.5.1.7). Catalysed by UDP-N-acetylglucosamine 1-carboxyvinyltransferase: murA (PflA506_0881), PflA506_4596.
* UDP-N-acetyl-3-(1-carboxyvinyl)-D-glucosamine => UDP-N-acetylmuramate. UDP-N-acetylmuramate + NAD+ <=> UDP-N-acetyl-3-(1-carboxyvinyl)-D-glucosamine + NADH + H+ (R03191, EC 1.3.1.98). Catalysed by UDP-N-acetylmuramate dehydrogenase: murB_1 (PflA506_3148), murB_2 (PflA506_4590).
* UDP-N-acetylmuramate => UDP-N-acetylmuramoyl-L-alanine. ATP + UDP-N-acetylmuramate + L-Alanine <=> ADP + Orthophosphate + UDP-N-acetylmuramoyl-L-alanine (R03193, EC 6.3.2.8). Catalysed by UDP-N-acetylmuramate--alanine ligase: murC (PflA506_0931).
* UDP-N-acetylmuramoyl-L-alanine => UDP-N-acetylmuramoyl-L-alanyl-D-glutamate. ATP + UDP-N-acetylmuramoyl-L-alanine + D-Glutamate <=> ADP + Orthophosphate + UDP-N-acetylmuramoyl-L-alanyl-D-glutamate (R02783, EC 6.3.2.9). Catalysed by UDP-N-acetylmuramoylalanine--D-glutamate ligase: murD (PflA506_0928).
* UDP-N-acetylmuramoyl-L-alanyl-gamma-D-glutamyl-L-lysine + D-Alanyl-D-alanine => UDPMurNAc(oyl-L-Ala-D-gamma-Glu-L-Lys-D-Ala-D-Ala). ATP + UDP-N-acetylmuramoyl-L-alanyl-gamma-D-glutamyl-L-lysine + D-Alanyl-D-alanine <=> ADP + Orthophosphate + UDPMurNAc(oyl-L-Ala-D-gamma-Glu-L-Lys-D-Ala-D-Ala) (R04573, EC 6.3.2.10). Catalysed by UDP-N-acetylmuramoyl-tripeptide--D-alanyl-D-alanine ligase: murF (PflA506_0926).
* UDPMurNAc(oyl-L-Ala-D-gamma-Glu-L-Lys-D-Ala-D-Ala) + di-trans,poly-cis-Undecaprenyl phosphate => MurAc(oyl-L-Ala-D-gamma-Glu-L-Lys-D-Ala-D-Ala)-diphospho-undecaprenol. UDPMurNAc(oyl-L-Ala-D-gamma-Glu-L-Lys-D-Ala-D-Ala) + di-trans,poly-cis-Undecaprenyl phosphate <=> UMP + MurAc(oyl-L-Ala-D-gamma-Glu-L-Lys-D-Ala-D-Ala)-diphospho-undecaprenol (R05629, EC 2.7.8.13). Catalysed by phospho-N-acetylmuramoyl-pentapeptide-transferase: mraY (PflA506_0927).
* MurAc(oyl-L-Ala-D-gamma-Glu-L-Lys-D-Ala-D-Ala)-diphospho-undecaprenol => Undecaprenyl-diphospho-N-acetylmuramoyl-(N-acetylglucosamine)-L-alanyl-gamma-D-glutamyl-L-lysyl-D-alanyl-D-alanine. MurAc(oyl-L-Ala-D-gamma-Glu-L-Lys-D-Ala-D-Ala)-diphospho-undecaprenol + UDP-N-acetyl-alpha-D-glucosamine <=> Undecaprenyl-diphospho-N-acetylmuramoyl-(N-acetylglucosamine)-L-alanyl-gamma-D-glutamyl-L-lysyl-D-alanyl-D-alanine + UDP (R05662, EC 2.4.1.227). Catalysed by UDP-N-acetylglucosamine--N-acetylmuramyl-(pentapeptide) pyrophosphoryl-undecaprenol N-acetylglucosamine transferase: murG (PflA506_0930).
* UDP-N-acetylmuramoyl-L-alanyl-D-glutamate => UDP-N-acetylmuramoyl-L-alanyl-gamma-D-glutamyl-meso-2,6-diaminopimelate. ATP + UDP-N-acetylmuramoyl-L-alanyl-D-glutamate + meso-2,6-Diaminoheptanedioate <=> ADP + Orthophosphate + UDP-N-acetylmuramoyl-L-alanyl-gamma-D-glutamyl-meso-2,6-diaminopimelate (R02788, EC 6.3.2.13). Catalysed by UDP-N-acetylmuramoyl-L-alanyl-D-glutamate--2,6-diaminopimelate ligase: PflA506_0925.
* UDP-N-acetylmuramoyl-L-alanyl-gamma-D-glutamyl-meso-2,6-diaminopimelate + D-Alanyl-D-alanine => UDP-N-acetylmuramoyl-L-alanyl-D-glutamyl-6-carboxy-L-lysyl-D-alanyl-D-alanine. ATP + UDP-N-acetylmuramoyl-L-alanyl-gamma-D-glutamyl-meso-2,6-diaminopimelate + D-Alanyl-D-alanine <=> ADP + Orthophosphate + UDP-N-acetylmuramoyl-L-alanyl-D-glutamyl-6-carboxy-L-lysyl-D-alanyl-D-alanine (R04617, EC 6.3.2.10). Catalysed by UDP-N-acetylmuramoyl-tripeptide--D-alanyl-D-alanine ligase: murF.
* UDP-N-acetylmuramoyl-L-alanyl-D-glutamyl-6-carboxy-L-lysyl-D-alanyl-D-alanine + di-trans,poly-cis-Undecaprenyl phosphate => Undecaprenyl-diphospho-N-acetylmuramoyl-L-alanyl-D-glutamyl-meso-2,6-diaminopimeloyl-D-alanyl-D-alanine. UDP-N-acetylmuramoyl-L-alanyl-D-glutamyl-6-carboxy-L-lysyl-D-alanyl-D-alanine + di-trans,poly-cis-Undecaprenyl phosphate <=> UMP + Undecaprenyl-diphospho-N-acetylmuramoyl-L-alanyl-D-glutamyl-meso-2,6-diaminopimeloyl-D-alanyl-D-alanine (R05630, EC 2.7.8.13). Catalysed by phospho-N-acetylmuramoyl-pentapeptide-transferase: mraY.
* Undecaprenyl-diphospho-N-acetylmuramoyl-L-alanyl-D-glutamyl-meso-2,6-diaminopimeloyl-D-alanyl-D-alanine => Undecaprenyl-diphospho-N-acetylmuramoyl-(N-acetylglucosamine)-L-alanyl-D-glutamyl-meso-2,6-diaminopimeloyl-D-alanyl-D-alanine. Undecaprenyl-diphospho-N-acetylmuramoyl-L-alanyl-D-glutamyl-meso-2,6-diaminopimeloyl-D-alanyl-D-alanine + UDP-N-acetyl-alpha-D-glucosamine <=> Undecaprenyl-diphospho-N-acetylmuramoyl-(N-acetylglucosamine)-L-alanyl-D-glutamyl-meso-2,6-diaminopimeloyl-D-alanyl-D-alanine + UDP (R05032, EC 2.4.1.227). Catalysed by UDP-N-acetylglucosamine--N-acetylmuramyl-(pentapeptide) pyrophosphoryl-undecaprenol N-acetylglucosamine transferase: murG.
* UDP-N-acetyl-3-(1-carboxyvinyl)-D-glucosamine => UDP-N-acetylmuramate. UDP-N-acetylmuramate + NADP+ <=> UDP-N-acetyl-3-(1-carboxyvinyl)-D-glucosamine + NADPH + H+ (R03192, EC 1.3.1.98). Catalysed by UDP-N-acetylmuramate dehydrogenase: murB_1, murB_2.
* D-Alanine <=> D-Alanyl-D-alanine. ATP + 2 D-Alanine <=> ADP + Orthophosphate + D-Alanyl-D-alanine (R01150, EC 6.3.2.4). Catalysed by D-alanine-D-alanine ligase: ddlA (PflA506_0689), ddlB (PflA506_0932).
* trans,trans-Farnesyl diphosphate => di-trans,poly-cis-Undecaprenyl diphosphate. trans,trans-Farnesyl diphosphate + 8 Isopentenyl diphosphate <=> di-trans,poly-cis-Undecaprenyl diphosphate + 8 Diphosphate (R06447, EC 2.5.1.31). Catalysed by undecaprenyl diphosphate synthase: uppS (PflA506_1236).
* di-trans,poly-cis-Undecaprenyl diphosphate => di-trans,poly-cis-Undecaprenyl phosphate. di-trans,poly-cis-Undecaprenyl diphosphate + H2O <=> di-trans,poly-cis-Undecaprenyl phosphate + Orthophosphate (R05627, EC 3.6.1.27). Catalysed by undecaprenyl-diphosphatase: uppP_1 (PflA506_2269), uppP_2 (PflA506_2561).

[Other genes on the map]
* mtgA (PflA506_5074): monofunctional biosynthetic peptidoglycan transglycosylase [K03814; EC 2.4.99.28]
* mrcA (PflA506_0398): penicillin-binding protein 1A [K05366; EC 2.4.99.28, 3.4.16.4]
* mrcB (PflA506_4516): penicillin-binding protein 1B [K05365; EC 2.4.99.28, 3.4.16.4]
* pbpC (PflA506_0609): penicillin-binding protein 1C [K05367; EC 2.4.99.28]
* ftsW (PflA506_0929): cell division protein FtsW [K03588; EC 2.4.99.28]
* mrdB (PflA506_4714): rod shape-determining protein RodA [K05837; EC 2.4.99.28]
* mrdA_1 (PflA506_1963): penicillin-binding protein 2 [K05515; EC 3.4.16.4]
* mrdA_2 (PflA506_4715): penicillin-binding protein 2 [K05515; EC 3.4.16.4]
* ftsI (PflA506_0924): peptidoglycan synthetase FtsI [K03587; EC 3.4.16.4]
* dacA (PflA506_4711): D-alanyl-D-alanine carboxypeptidase DacA [K07258; EC 3.4.16.4]
* dacB_2 (PflA506_1002): D-alanyl-D-alanine carboxypeptidase/D-alanyl-D-alanine-endopeptidase [K07259; EC 3.4.16.4, 3.4.21.-]
* dacB_1 (PflA506_3899): D-alanyl-D-alanine carboxypeptidase/D-alanyl-D-alanine-endopeptidase [K07259; EC 3.4.16.4, 3.4.21.-]

[Compounds on the reference map, across all species]
UDP-N-acetyl-alpha-D-glucosamine; D-Alanine; trans,trans-Farnesyl diphosphate; UDP-N-acetylmuramoyl-L-alanyl-D-glutamate; D-Alanyl-D-alanine; UDP-N-acetylmuramate; UDP-N-acetylmuramoyl-L-alanine; di-trans,poly-cis-Undecaprenyl diphosphate; UDP-N-acetyl-3-(1-carboxyvinyl)-D-glucosamine; UDPMurNAc(oyl-L-Ala-D-gamma-Glu-L-Lys-D-Ala-D-Ala); MurAc(oyl-L-Ala-D-gamma-Glu-L-Lys-D-Ala-D-Ala)-diphospho-undecaprenol; UDP-N-acetylmuramoyl-L-alanyl-gamma-D-glutamyl-meso-2,6-diaminopimelate; UDP-N-acetylmuramoyl-L-alanyl-D-glutamyl-6-carboxy-L-lysyl-D-alanyl-D-alanine; UDP-N-acetylmuramoyl-L-alanyl-gamma-D-glutamyl-L-lysine; Undecaprenyl-diphospho-N-acetylmuramoyl-(N-acetylglucosamine)-L-alanyl-gamma-D-glutamyl-L-lysyl-D-alanyl-D-alanine; Undecaprenyl-diphospho-N-acetylmuramoyl-(N-acetylglucosamine)-L-alanyl-D-isoglutaminyl-L-lysyl-D-alanyl-D-alanine; Undecaprenyl-diphospho-N-acetylmuramoyl-(N-acetylglucosamine)-L-alanyl-D-isoglutaminyl-L-lysyl-(glycyl)5-D-alanyl-D-alanine; Crosslinked peptidoglycan; Undecaprenyl-diphospho-N-acetylmuramoyl-L-alanyl-D-glutamyl-meso-2,6-diaminopimeloyl-D-alanyl-D-alanine; Undecaprenyl-diphospho-N-acetylmuramoyl-(N-acetylglucosamine)-L-alanyl-D-glutamyl-meso-2,6-diaminopimeloyl-D-alanyl-D-alanine; Undecaprenyl-diphospho-N-acetylmuramoyl-(N-acetylglucosamine)-L-alanyl-D-isoglutaminyl-L-lysyl-(glycyl)-D-alanyl-D-alanine; Undecaprenyl-diphospho-N-acetylmuramoyl-(N-acetylglucosamine)-L-alanyl-D-isoglutaminyl-L-lysyl-(glycyl)3-D-alanyl-D-alanine; Undecaprenyl-diphospho-N-acetylmuramoyl-(N-acetylglucosamine)-L-alanyl-gamma-D-glutamyl-L-lysyl-(L-alanyl-L-alanyl)-D-alanyl-D-alanine; Undecaprenyl-diphospho-N-acetylmuramoyl-(N-acetylglucosamine)-L-alanyl-gamma-D-glutamyl-L-lysyl-(L-alanyl)-D-alanyl-D-alanine; di-trans,poly-cis-Undecaprenyl phosphate; di-trans,poly-cis-Undecaprenol; UDP-N-acetyl-alpha-D-muramoyl-L-alanyl-L-glutamate

[Related pathways]
* D-Amino acid metabolism; Amino sugar and nucleotide sugar metabolism; Terpenoid backbone biosynthesis
